Plant polysaccharide degradation in Escherichia coli O45 H2 str 03 EN 705
Subsystem of AGORA2 Escherichia coli O45 H2 str 03 EN 705, a genome-scale metabolic model of Escherichia coli O45 H2 str 03 EN 705, version 2.01. It holds 3 reactions and 1 gene.

reaction | equation | compartment | EC | gene rule | PMID
GALS3: a-galactosidase (melibiose) | Water + Melibiose → D-Galactose + D-glucose | cytosol | 3.2.1.22 | KEU_RS0122620 | -
STYSGH: a-galactosidase (stachyose) | Water + Stachyose ⇌ D-Galactose + Raffinose | cytosol | 3.2.1.22 | KEU_RS0122620 | -
RAFGH: Raffinose galactohydrolase | Water + Raffinose → D-Galactose + Sucrose | cytosol | 3.2.1.22 | KEU_RS0122620 | -